One subsystem of 119856.8 (emmamglass/Bacterial_Pathogens_GENRE_Database), a genome-scale metabolic model of Francisella tularensis subsp. tularensis: 3 reactions and 4 genes.
The model file names no subsystems; reactions are grouped by the subsystem or pathway that their identifiers have in BiGG, VMH, KEGG or MetaCyc, so a group may be only a fragment of its pathway.
Gene identifiers with a prefix, such as ftd:AS84_1449, appear to be sequence matches in KEGG and can belong to other species.

reaction | equation | compartment | EC | gene rule | PMID
Penicillin hydrolase | Penam + H2O <=> Penicilloic acid + H+ | cytosol | 3.5.2.6 | ftd:AS84_1449 or ftd:AS84_1522 | -
N-(5-Amino-5-Carboxypentanoyl)-L-Cysteinyl-D-Valine Synthase | L-2-Aminoadipate + H2O + 3 ATP + L-Cysteine + L-Valine => ACV + 3 PPi + 3 AMP + 6 H+ | cytosol | 6.3.2.26 | amyy:YIM_39185 | -
rxn03327 | O2 + ACV => Isopenicillin N + 2 H2O | cytosol | 1.21.3.1 | psuu:Psuf_059690 | -

Genes: ftd:AS84_1449, ftd:AS84_1522, amyy:YIM_39185, psuu:Psuf_059690

Subsystem: Penicillin and cephalosporin biosynthesis